Path2Models BMID000000140812: Biosynthesis of vancomycin group antibiotics
Organism: Tsukamurella paurometabola (strain ATCC 8368 / DSM 20162 / JCM 10117 / NBRC 16120 / NCTC 13040)
1 reaction and 2 genes.
The model assigns no subsystems; reactions are grouped by the KEGG pathway of their KEGG reaction, so a group may be only a fragment of its pathway. Arrows are two-way because the pipeline did not curate directions.

1. dTDPglucose 4,6-hydro-lyase (MNXR5009_i), EC 4.2.1.46
   H2O + dTDP-4-dehydro-6-deoxy-alpha-D-glucose ⇌ dTDP-alpha-D-glucose  (intracellular)
   Genes: Tpau_3787 or MetaCyc_GI2W_3828_MONOMER

Genes: Tpau_3787, MetaCyc_GI2W_3828_MONOMER